A KEGG organism pathway
Organism: Mycobacterium tuberculosis EAI5 (Prokaryotes > Bacteria > Actinomycetota > Mycobacterium)
The steps and any description are KEGG's general ones. This genome's genes are matched to them by orthology.

Reaction sequence 1 (genes listed for only part of it)
1. D-Glucose 1-phosphate => UDP-glucose. UTP + D-Glucose 1-phosphate <=> Diphosphate + UDP-glucose (R00289, EC 2.7.7.9). Catalysed by UTP--glucose-1-phosphate uridylyltransferase: M943_05210.
2. UDP-glucose => Amylose. UDP-glucose + Amylose <=> UDP + Amylose (R00292, EC 2.4.1.11). Catalysed by glycogen synthase: M943_15645.
3. From the substrate of step 1: D-Glucose 1-phosphate => ADP-glucose. ATP + D-Glucose 1-phosphate <=> Diphosphate + ADP-glucose (R00948, EC 2.7.7.27). Catalysed by glucose-1-phosphate adenylyltransferase: M943_06345.
4. ADP-glucose => Amylose. Reaction R02421. No gene is listed for this step.
5. Amylose <=> Starch (R02110, EC 2.4.1.18). Catalysed by 1,4-alpha-glucan branching enzyme: M943_06955; 1,4-alpha-glucan branching enzyme: M943_15640.

Reaction sequence 2 (genes listed for only part of it)
1. D-Glucose 1-phosphate => ADP-glucose. Reaction R00948 (M943_06345), as in step 3 of reaction sequence 1.
2. ADP-glucose => Amylose. Reaction R02421. No gene is listed for this step.
3. Amylose => Starch. Reaction R02110 (M943_06955, M943_15640), as in step 5 of reaction sequence 1.
4. Starch => Maltodextrin. Starch + n H2O <=> (n+1) Maltodextrin (R11261, EC 3.2.1.68). Catalysed by isoamylase: M943_08165.
5. Maltodextrin <=> 1-alpha-D-[(1->4)-alpha-D-Glucosyl](n-1)-alpha-D-glucopyranoside (R01824, EC 5.4.99.15). Catalysed by (1->4)-alpha-D-glucan 1-alpha-D-glucosylmutase: M943_08160.
6. 1-alpha-D-[(1->4)-alpha-D-Glucosyl](n-1)-alpha-D-glucopyranoside => alpha,alpha-Trehalose. Reaction R11256. No gene is listed for this step.

Reaction sequence 3
1. Starch => D-Glucose 1-phosphate. Starch + Orthophosphate <=> Amylose + D-Glucose 1-phosphate (R02111, EC 2.4.1.1). Catalysed by glycogen phosphorylase: M943_06965; 4-alpha-glucanotransferase: M943_09280.
2. D-Glucose 1-phosphate <=> D-Glucose 6-phosphate (R08639, EC 5.4.2.2). Catalysed by phosphoglucomutase: M943_15840.

Further reactions
  D-Glucose => D-Glucose 6-phosphate. ATP + D-Glucose <=> ADP + D-Glucose 6-phosphate (R00299, EC 2.7.1.2). Catalysed by glucokinase: M943_03395.
  alpha,alpha-Trehalose => D-Glucose. alpha,alpha-Trehalose + H2O <=> 2 D-Glucose (R00010, EC 3.2.1.28). Catalysed by alpha,alpha-trehalase: M943_10420; alpha,alpha-trehalase: M943_12415.
  D-Glucose 6-phosphate <=> D-Fructose 6-phosphate (R00771, EC 5.3.1.9). Catalysed by glucose-6-phosphate isomerase: pgi (M943_04950).
  UDP-glucose + D-Glucose 6-phosphate => alpha,alpha'-Trehalose 6-phosphate. UDP-glucose + alpha-D-Glucose 6-phosphate <=> UDP + alpha,alpha'-Trehalose 6-phosphate (R02737, EC 2.4.1.15). Catalysed by trehalose 6-phosphate synthase: M943_17950.
  alpha,alpha'-Trehalose 6-phosphate => alpha,alpha-Trehalose. alpha,alpha'-Trehalose 6-phosphate + H2O <=> alpha,alpha-Trehalose + Orthophosphate (R02778, EC 3.1.3.12). Catalysed by trehalose 6-phosphate phosphatase: M943_17400.
  D-Glucose 1-phosphate + ADP-glucose => alpha-Maltose 1-phosphate. ADP-glucose + D-Glucose 1-phosphate <=> ADP + alpha-Maltose 1-phosphate (R11530, EC 2.4.1.342). Catalysed by alpha-maltose-1-phosphate synthase: M943_06340.
  alpha-Maltose 1-phosphate => Amylose. alpha-Maltose 1-phosphate + Amylose(n) <=> Orthophosphate + Amylose(n+2) (R09994, EC 2.4.99.16). Catalysed by starch synthase (maltosyl-transferring): M943_06960.
  Cellobiose => D-Glucose. Cellobiose + H2O <=> 2 D-Glucose (R00306, EC 3.2.1.21). Catalysed by beta-glucosidase: M943_01010.
  Cellulose => Cellodextrin. Cellulose + H2O <=> Cellulose + Cellodextrin (R11307, EC 3.2.1.4). Catalysed by endoglucanase: M943_05745, M943_00340.
  Cellodextrin => Cellobiose + D-Glucose. Cellodextrin + (n-2) H2O <=> (n-2) D-Glucose + Cellobiose (R02887, EC 3.2.1.21). Catalysed by beta-glucosidase: M943_01010.
  Cellodextrin <=> Cellobiose (R11308, EC 3.2.1.4). Catalysed by endoglucanase: M943_05745, M943_00340.
  Starch <=> Dextrin + Maltose (R02112, EC 3.2.1.1). Catalysed by maltose alpha-D-glucosyltransferase / alpha-amylase: M943_00695.
  Maltose => D-Glucose. Maltose + H2O <=> 2 D-Glucose (R00028, EC 3.2.1.20). Catalysed by alpha-glucosidase: M943_12775.
  Maltose <=> alpha,alpha-Trehalose (R01557, EC 5.4.99.16). Catalysed by maltose alpha-D-glucosyltransferase / alpha-amylase: M943_00695.
  Maltose => D-Glucose + Amylose. Amylose + n D-Glucose <=> n Maltose (R05196, EC 2.4.1.25). Catalysed by 4-alpha-glucanotransferase: M943_09280.
  Maltose => alpha-Maltose 1-phosphate. ATP + Maltose <=> ADP + alpha-Maltose 1-phosphate (R09945, EC 2.7.1.175). Catalysed by maltokinase: M943_00700.
  Maltodextrin => Maltose. Maltodextrin + H2O <=> Maltose (R11262, EC 3.2.1.1). Catalysed by maltose alpha-D-glucosyltransferase / alpha-amylase: M943_00695.
  Sucrose => D-Glucose + D-Fructose. Sucrose + H2O <=> D-Fructose + D-Glucose (R00801, EC 3.2.1.20). Catalysed by alpha-glucosidase: M943_12775.
  beta-D-Glucoside => D-Glucose. beta-D-Glucoside + H2O <=> D-Glucose + ROH (R03527, EC 3.2.1.21). Catalysed by beta-glucosidase: M943_01010.

This pathway is Starch and sucrose metabolism - Mycobacterium tuberculosis EAI5.
KEGG pathway mtx00500
Class: Metabolism > Carbohydrate metabolism

Modules complete in this genome
  Glycogen biosynthesis, glucose-1P => glycogen/starch (M00854)
